# Cardiolipin Biosynthesis CL(14:0/18:4(6Z,9Z,12Z,15Z)/20:2(11Z,14Z)/14:0) (SMP0201381, PW203074)

Organism: Homo sapiens
Category: Metabolic

## Description
Cardiolipin (CL) is an important component of the inner mitochondrial membrane where it constitutes about 20% of the total lipid composition. It is essential for the optimal function of numerous enzymes that are involved in mitochondrial energy metabolism (Wikipedia). Cardiolipin biosynthesis occurs mainly in the mitochondria, but there also exists an alternative synthesis route for CDP-diacylglycerol that takes place in the endoplasmic reticulum. This second route may supplement this pathway. All membrane-localized enzymes are coloured dark green in the image. First, dihydroxyacetone phosphate (or glycerone phosphate) from glycolysis is used by the cytosolic enzyme glycerol-3-phosphate dehydrogenase [NAD(+)] to synthesize sn-glycerol 3-phosphate. Second, the mitochondrial outer membrane enzyme glycerol-3-phosphate acyltransferase esterifies an acyl-group to the sn-1 position of sn-glycerol 3-phosphate to form 1-acyl-sn-glycerol 3-phosphate (lysophosphatidic acid or LPA). Third, the enzyme 1-acyl-sn-glycerol-3-phosphate acyltransferase converts LPA into phosphatidic acid (PA or 1,2-diacyl-sn-glycerol 3-phosphate) by esterifying an acyl-group to the sn-2 position of the glycerol backbone. PA is then transferred to the inner mitochondrial membrane to continue cardiolipin synthesis. Fourth, magnesium-dependent phosphatidate cytidylyltransferase catalyzes the conversion of PA into CDP-diacylglycerol. Fifth, CDP-diacylglycerol--glycerol-3-phosphate 3-phosphatidyltransferase synthesizes phosphatidylglycerophosphate (PGP). Sixth, phosphatidylglycerophosphatase and protein-tyrosine phosphatase dephosphorylates PGP to form phosphatidylglycerol (PG). Last, cardiolipin synthase catalyzes the synthesis of cardiolipin by transferring a phosphatidyl group from a second CDP-diacylglycerol to PG. It requires a divalent metal cation cofactor.

## Reactions among these elements
1. Dihydroxyacetone phosphate + NADH => Glycerol 3-phosphate + NAD; catalyst: Glycerol-3-phosphate dehydrogenase [NAD(+)], cytoplasmic (GPD1)
2. Tetradecanoyl-CoA  + Glycerol 3-phosphate => Coenzyme A + LysoPA(14:0/0:0); catalyst: Glycerol-3-phosphate acyltransferase (GPAM), glycerol-3-phosphate acyltransferase
3. LysoPA(14:0/0:0) + Stearidonoyl-CoA => Coenzyme A + PA(14:0/18:4(6Z,9Z,12Z,15Z)); catalyst: 1-Acyl-sn-glycerol-3-phosphate acyltransferase epsilon

## Proteins
Glycerol-3-phosphate dehydrogenase [NAD(+)], cytoplasmic (GPD1, P21695); 1-Acyl-sn-glycerol-3-phosphate acyltransferase epsilon (AGPAT5, Q9NUQ2); Phosphatidate cytidylyltransferase 2 (CDS2, O95674); CDP-diacylglycerol--glycerol-3-phosphate 3-phosphatidyltransferase, mitochondrial (PGS1, Q32NB8); Phosphatidylglycerophosphatase and protein-tyrosine phosphatase 1 (PTPMT1, Q8WUK0); Cardiolipin synthase (CRLS1, Q9UJA2); Glycerol-3-phosphate acyltransferase

## Genes in the diagram
GPAM

## Metabolites
Coenzyme A; Cytidine monophosphate; Cytidine triphosphate; Dihydroxyacetone phosphate; Glycerol 3-phosphate; Hydrogen Ion; LysoPA(14:0/0:0); NAD; NADH; PA(14:0/18:4(6Z,9Z,12Z,15Z)); PG(16:0/16:0); Phosphate; Pyrophosphate; Stearidonoyl-CoA; Tetradecanoyl-CoA ; Water

## References
PMID 16678169, PMID 21173190, PMID 22409430, PMID 18238778, PMID 16460752, PMID 24549054, PMID 7772607, PMID 14702039, PMID 17974005